# Phosphotransferase system (PTS) - Pseudomonas sp. NyZ201
KEGG pathway psny02060
Organism: Pseudomonas sp. NyZ201 (Prokaryotes > Bacteria > other Gammaproteobacteria > Pseudomonas)
Projected from a reference pathway through KEGG orthologs, so not all of it need apply to this organism.
Only part of this genome's gene assignments is listed here.
Class: Environmental Information Processing > Membrane transport

The phosphoenolpyruvate (PEP)-dependent phosphotransferase system (PTS) is a major mechanism used by bacteria for uptake of carbohydrates, particularly hexoses, hexitols, and disaccharides, where the source of energy is from PEP. The PTS consists of two general components, enzyme I (EI) and histidine phosphocarrier protein (HPr), and of membrane-bound sugar specific permeases (enzymes II). Each enzyme II (EII) complex consists of one or two hydrophobic integral membrane domains (domains C and D) and two hydrophilic domains (domains A and B). EII complexes may exist as distinct proteins or as a single multidomain protein. The PTS catalyzes the uptake of carbohydrates and their conversion into their respective phosphoesters during transport. There are four successive phosphoryl transfers in the PTS. Initial autophosphorylation of EI, using PEP as a substrate, is followed by transfer of the phosphoryl group from EI to HPr. EIIA catalyzes the self-phosphoryl transfer from HPr after which the phosphoryl group is transferred to histidine or cysteine residues of EIIB. The sugar is transported through the membrane-bound EIIC and is phosphorylated by the appropriate sugar-specific EIIB.

Interactions and regulation (reference wiring, genes placed by orthology)
* ptsP activates ACPFMA_24325 [fruA] by phosphorylation.
* pfkB is linked to beta-D-Fructose 1,6-bisphosphate (relation type not given).
* Nitrogen is linked to ptsN (relation type not given).

Genes
* pfkB (ACPFMA_24330): 1-phosphofructokinase [K00882; EC 2.7.1.56]
* ACPFMA_24325: PTS fructose-like transporter subunit IIB [K02770; EC 2.7.1.202]
* ptsN (ACPFMA_23665): nitrogen PTS system EIIA component [K02806; EC 2.7.1.-]
* ptsP (ACPFMA_24335): multiphosphoryl transfer protein [K23993; EC 2.7.3.9, 2.7.1.202]
